iCBI665 (TrinhLab/ctherm-gem): Complex Alcohol Metabolism
Organism: an organism or community that the file does not name
5 reactions and 2 genes.
The model file names no subsystems; reactions are grouped by the subsystem or pathway that their identifiers have in BiGG, VMH, KEGG or MetaCyc, so a group may be only a fragment of its pathway.

1. aldehyde dehydrogenase isobutyl alcohol NAD, EC 1.1.1.1
   2 methylpropanal + H plus + NADH → Isobutyl alcohol + NAD  (cytosol_0)
   Genes: CLO1313_RS09095_CDS_1

2. aldehyde dehydrogenase isobutyl alcohol NADP, EC 1.1.1, 1.1.1.1, 1.1.1.21
   2 methylpropanal + H plus + NADPH → Isobutyl alcohol + NADP  (cytosol_0)
   Genes: CLO1313_RS09095_CDS_1

3. 3S 3 Methyl 2 oxopentanoate carboxy lyase, EC 4.1.1.72
   3MOP + H plus → 2 Methylbutanal + CO2  (cytosol_0)
   Genes: Unknown

4. aldehyde dehydrogenase 2 methylbutanol NAD, EC 1.1.1.1, 1.1.1.2
   2 Methylbutanal + H plus + NADH → 2 methyl 1 butanol + NAD  (cytosol_0)
   Genes: CLO1313_RS09095_CDS_1

5. RXN 7692c, EC 4.1.1.1
   4MOP + H plus → 3 Methylbutanal + CO2  (cytosol_0)
   Genes: Unknown

Genes: CLO1313_RS09095_CDS_1, Unknown